Sink in an organism or community that the file does not name
Subsystem of consensus_com (YunliEricHsieh/IMIC), a genome-scale metabolic model of an organism or community that the file does not name. It holds 36 reactions.
The model file names no subsystems; reactions are grouped by the subsystem or pathway that their identifiers have in BiGG, VMH, KEGG or MetaCyc, so a group may be only a fragment of its pathway.

Boundary reactions, c 13, leaves the system: Biomass.

Boundary reactions, extracellular space, leaves the system: Cytidine; D-Mannitol; Myo-Inositol; L-Lysine; Citrate; L-Asparagine; D-Galactose; L-Aspartate; Selenite; L-Threonine; Uracil; Phosphatidylglycerol (didodecanoyl, n-C12:0); Phosphatidylglycerol (ditetradec-7-enoyl, n-C14:1); Riboflavin-e0; L-Glutamine; ARSENOBETAINE; Cardiolipin (tetradodecanoyl, n-C12:0); Cardiolipin (tetraoctadecanoyl, n-C18:0); Folate; Cardiolipin (tetratetradec-7-enoyl, n-C14:1); Hydrogen cyanide; Thiamin; Phosphatidylglycerol (dioctadec-11-enoyl, n-C18:1); Phosphatidylglycerol (dihexadecanoyl, n-C16:0); Indole; Cardiolipin (tetrahexadec-9-enoyl, n-C16:1); Cardiolipin (tetraoctadec-11-enoyl, n-C18:1); Cardiolipin (tetrahexadecanoyl, n-C16:0); chromate-e0; Fumarate; Phosphatidylglycerol (dioctadecanoyl, n-C18:0); Arsenite-e0; Phosphatidylglycerol (dihexadec-9-enoyl, n-C16:1); Ornithine; Glycerol.